Path2Models BMID000000141094: Purine metabolism
Organism: Burkholderia cepacia (strain J2315 / LMG 16656)
105 reactions and 150 genes.
The model assigns no subsystems; reactions are grouped by the KEGG pathway of their KEGG reaction, so a group may be only a fragment of its pathway. Arrows are two-way because the pipeline did not curate directions.

1. ATP:pyruvate 2-O-phosphotransferase, EC 2.7.1.40
   pyruvate + ATP <=> H(+) + ADP + phosphoenolpyruvate  (intracellular)
   Genes: BCAL2840 or BCAL1887 or BCAL2074 or MetaCyc_GJI4_2895_MONOMER

2. GTP:pyruvate 2-O-phosphotransferase, EC 2.7.1.40
   H(+) + pyruvate + GTP <=> H(+) + GDP(2-) + phosphoenolpyruvate  (intracellular)
   Genes: BCAL2840 or BCAL1887

3. 2'-Deoxyguanosine 5'-diphosphate:oxidized-thioredoxin 2'-oxidoreductase, EC 1.17.4.1
   thioredoxin + GDP(2-) <=> thioredoxin disulfide + H2O + dGDP  (intracellular)
   Genes: BCAL3428 or BCAL3429 or BCAM0310 or MetaCyc_GJI4_3509_MONOMER

4. ATP:dGMP phosphotransferase, EC 2.7.4.12, 2.7.4.8
   dGDP + ADP <=> ATP + dGMP(2-)  (intracellular)
   Genes: BCAL3012

5. 2'-Deoxyguanosine 5'-monophosphate phosphohydrolase, EC 3.1.3.2, 3.1.3.31, 3.1.3.5, 3.1.3.6, 3.6.1.11
   H2O + dGMP(2-) <=> 2'-deoxyguanosine + phosphate  (intracellular)
   Genes: BCAL1895 or BCAM0366

6. dGTP triphosphohydrolase, EC 3.1.5.1
   H2O + dGTP(3-) <=> H(+) + triphosphate(4-) + 2'-deoxyguanosine  (intracellular)
   Genes: BCAL0281

7. ATP:deoxyguanosine 5'-phosphotransferase, EC 2.7.1.113, 2.7.1.74
   H(+) + dGMP(2-) + ADP <=> ATP + 2'-deoxyguanosine  (intracellular)
   Genes: BCAL1895 or BCAM0366 or MetaCyc_GJI4_3346_MONOMER

8. Deoxyguanosine:orthophosphate ribosyltransferase, EC 2.4.2.1, 2.4.2.4
   guanine + 2-deoxy-alpha-D-ribose 1-phosphate(2-) <=> 2'-deoxyguanosine + phosphate  (intracellular)

9. 2'-Deoxyguanosine 5'-triphosphate diphosphohydrolase, EC 3.5.4.25, 3.6.1.-, 3.6.1.19, 3.6.1.23, 3.6.1.55, 3.6.1.56
   H2O + dGTP(3-) <=> H(+) + diphosphate(3-) + dGMP(2-)  (intracellular)
   Genes: BCAL3015

10. 5-phosphoribosylamine:diphosphate phospho-alpha-D-ribosyltransferase (glutamate-amidating), EC 2.4.2.14
   H2O + L-glutamine zwitterion + 5-phosphoribosyl diphosphate <=> diphosphate(3-) + 5-phosphonato-D-ribosylaminium(1-) + L-glutamate  (intracellular)
   Genes: BCAM0998 or MetaCyc_GJI4_4621_MONOMER

11. Xanthosine-5'-phosphate:L-glutamine amido-ligase (AMP-forming), EC 6.3.4.1, 6.3.5.2
   H2O + 5'-xanthylate(2-) + ATP + L-glutamine zwitterion <=> 2 H(+) + diphosphate(3-) + GMP(3-) + AMP + L-glutamate  (intracellular)
   Genes: BCAL0004 or BCAL2061 or MetaCyc_GJI4_4_MONOMER or MetaCyc_GJI4_2099_MONOMER

12. 5'-Phosphoribosylformylglycinamide:L-glutamine amido-ligase (ADP-forming), EC 6.3.5.3
   H2O + ATP + L-glutamine zwitterion + N(2)-formyl-N(1)-(5-phospho-D-ribosyl)glycinamide(2-) <=> H(+) + 2-(Formamido)-N1-(5-prime-phosphoribosyl)acetamidine + ADP + L-glutamate + phosphate  (intracellular)
   Genes: BCAL1987 or MetaCyc_GJI4_2022_MONOMER

13. 2-(Formamido)-N1-(5-phosphoribosyl)acetamidine cyclo-ligase (ADP-forming), EC 6.3.3.1
   H(+) + ATP + 2-(Formamido)-N1-(5-prime-phosphoribosyl)acetamidine <=> H(+) + 5-amino-1-(5-phosphonato-D-ribosyl)imidazol-3-ium + ADP + phosphate  (intracellular)
   Genes: BCAL3261 or MetaCyc_GJI4_3341_MONOMER

14. 5-amino-1-(5-phospho-D-ribosyl)imidazole:carbon-dioxide ligase (ADP-forming), EC 6.3.4.18
   2 H(+) + 5-carboxylatoamino-1-(5-O-phosphonato-D-ribosyl)imidazole(3-) + ADP + phosphate <=> ATP + 5-amino-1-(5-phosphonato-D-ribosyl)imidazol-3-ium + bicarbonate  (intracellular)
   Genes: BCAL2836 or MetaCyc_GJI4_2891_MONOMER

15. 1-(5-phospho-D-ribosyl)-5-amino-4-imidazolecarboxylate carboxy-lyase, EC 4.1.1.21
   2 H(+) + 5-amino-1-(5-phosphonato-D-ribosyl)imidazole-4-carboxylate <=> CO(2) + 5-amino-1-(5-phosphonato-D-ribosyl)imidazol-3-ium  (intracellular)
   Genes: MetaCyc_GJI4_2891_MONOMER or MetaCyc_GJI4_2892_MONOMER

16. Urea amidohydrolase, EC 3.5.1.5
   2 H(+) + urea + H2O <=> CO(2) + 2 NH4(+)  (intracellular)
   Genes: BCAL3104 or BCAL3105 or BCAL3106 or MetaCyc_GJI4_3185_MONOMER or MetaCyc_GJI4_3186_MONOMER or MetaCyc_GJI4_3187_MONOMER

17. (S)-ureidoglycolate amidohydrolase (decarboxylating), EC 3.5.3.19
   2 H(+) + H2O + (-)-ureidoglycolate <=> CO(2) + 2 NH4(+) + glyoxylate  (intracellular)
   Genes: BCAL2037 or BCAL3379 or MetaCyc_GJI4_2075_MONOMER or MetaCyc_GJI4_3459_MONOMER

18. 2-oxo-4-hydroxy-4-carboxy-5-ureidoimidazoline decarboxylase, EC 4.1.1.-, 4.1.1.n1
   H(+) + 5-hydroxy-2-oxo-4-ureido-2,5-dihydro-1H-imidazole-5-carboxylate <=> CO(2) + Allantoin  (intracellular)
   Genes: BCAL2039 or MetaCyc_GJI4_2077_MONOMER

19. (S)(+)-Allantoin racemase, EC 5.1.99.3
   Allantoin <=> Allantoin  (intracellular)
   Genes: BCAL2041

20. Allantoin amidohydrolase, EC 3.5.2.5
   H2O + Allantoin <=> H(+) + allantoate  (intracellular)
   Genes: MetaCyc_GJI4_6161_MONOMER

21. Allantoate amidinohydrolase, EC 3.5.3.4
   H2O + allantoate <=> urea + (-)-ureidoglycolate  (intracellular)
   Genes: BCAL2038 or BCAL3380 or MetaCyc_GJI4_2076_MONOMER or MetaCyc_GJI4_3460_MONOMER

22. Ureidoglycine aminohydrolase, EC 3.5.3.-, 3.5.3.9
   H2O + (S)-2-ureidoglycine <=> NH4(+) + (-)-ureidoglycolate  (intracellular)
   Genes: BCAM2638

23. Deoxyadenosine aminohydrolase, EC 3.5.4.17, 3.5.4.4
   H(+) + H2O + 2'-deoxyadenosine <=> NH4(+) + 2'-deoxyinosine  (intracellular)
   Genes: BCAL2989 or BCAM2458 or MetaCyc_GJI4_6093_MONOMER or MetaCyc_GJI4_3060_MONOMER

24. Deoxyinosine:orthophosphate ribosyltransferase, EC 2.4.2.1, 2.4.2.4
   hypoxanthine + 2-deoxy-alpha-D-ribose 1-phosphate(2-) <=> phosphate + 2'-deoxyinosine  (intracellular)

25. Adenosine aminohydrolase, EC 3.5.4.4
   H(+) + H2O + adenosine <=> NH4(+) + inosine  (intracellular)
   Genes: BCAL2989 or BCAM2458 or MetaCyc_GJI4_6093_MONOMER or MetaCyc_GJI4_3060_MONOMER

26. Inosine 5'-monophosphate phosphohydrolase, EC 3.1.3.1, 3.1.3.31, 3.1.3.5
   inosine + phosphate <=> IMP(2-) + H2O  (intracellular)
   Genes: BCAL1895 or BCAM0366

27. IMP:L-aspartate ligase (GDP-forming), EC 6.3.4.4
   H(+) + IMP(2-) + L-aspartate(1-) + GTP <=> 2 H(+) + GDP(2-) + N(6)-(1,2-dicarboxylatoethyl)-AMP(4-) + phosphate  (intracellular)
   Genes: BCAL1873 or BCAS0771 or MetaCyc_GJI4_7259_MONOMER or MetaCyc_GJI4_1907_MONOMER

28. N6-(1,2-dicarboxyethyl)AMP AMP-lyase (fumarate-forming), EC 4.3.2.2
   AMP + fumarate(2-) <=> N(6)-(1,2-dicarboxylatoethyl)-AMP(4-)  (intracellular)
   Genes: BCAL3361 or MetaCyc_GJI4_3441_MONOMER

29. ATP:GMP phosphotransferase, EC 2.7.4.8
   H(+) + GMP(3-) + ATP <=> GDP(2-) + ADP  (intracellular)
   Genes: BCAL3012 or MetaCyc_GJI4_3088_MONOMER

30. guanosine-3',5'-bis(diphosphate) 3'-diphosphohydrolase, EC 3.1.7.2
   H(+) + guanosine 3',5'-bis(diphosphate) + H2O <=> diphosphate(3-) + GDP(2-)  (intracellular)
   Genes: BCAS0746 or MetaCyc_GJI4_3086_MONOMER

31. polyribonucleotide:phosphate guanylyltransferase, EC 2.7.7.8
   A 3'-phosphopolynucleotide + phosphate <=> GDP(2-) + A 3'-phosphopolynucleotide  (intracellular)
   Genes: BCAL2348

32. polyribonucleotide:phosphate adenylyltransferase, EC 2.7.7.8
   A 3'-phosphopolynucleotide + phosphate <=> A 3'-phosphopolynucleotide + ADP  (intracellular)
   Genes: BCAL2348

33. ATP:polynucleotide adenylyltransferase, EC 2.7.7.19, 2.7.7.48, 2.7.7.6
   ATP + A 3'-phosphopolynucleotide <=> diphosphate(3-) + A 3'-phosphopolynucleotide  (intracellular)
   Genes: BCAL0226 or BCAL0227 or BCAL0260 or BCAL3011

34. GTP:RNA guanylyltransferase (DNA-directed), EC 2.7.7.48, 2.7.7.6
   A 3'-phosphopolynucleotide + GTP <=> diphosphate(3-) + A 3'-phosphopolynucleotide  (intracellular)
   Genes: BCAL0226 or BCAL0227 or BCAL0260 or BCAL3011

35. Deoxyadenosine 5'-triphosphate:DNA deoxynucleotidyltransferase (DNA-directed), EC 2.7.7.7
   diphosphate(3-) + DNA <=> dATP + DNA  (intracellular)
   Genes: BCAL0422 or BCAL1254 or BCAL1899 or BCAL1963 or BCAL2060 or BCAL2409 or BCAL2675 or BCAL3005 or BCAL3371 or BCAM0904

36. ATP:dADP phosphotransferase, EC 2.7.4.6
   ATP + dADP <=> dATP + ADP  (intracellular)
   Genes: BCAL1887 or BCAL2840 or MetaCyc_GJI4_1921_MONOMER

37. dATP:pyruvate 2-O-phosphotransferase, EC 2.7.1.40
   pyruvate + dATP <=> H(+) + dADP + phosphoenolpyruvate  (intracellular)
   Genes: BCAL2840 or BCAL1887

38. 2'-Deoxyadenosine 5'-diphosphate:oxidized-thioredoxin 2'-oxidoreductase, EC 1.17.4.1
   thioredoxin + ADP <=> thioredoxin disulfide + H2O + dADP  (intracellular)
   Genes: BCAL3428 or BCAL3429 or BCAM0310 or MetaCyc_GJI4_3508_MONOMER

39. ATP:dAMP phosphotransferase, EC 2.7.4.11, 2.7.4.3
   dADP + ADP <=> ATP + dAMP  (intracellular)
   Genes: BCAL2762

40. 2'-Deoxyadenosine 5'-monophosphate phosphohydrolase, EC 3.1.3.5
   H2O + dAMP <=> 2'-deoxyadenosine + phosphate  (intracellular)
   Genes: BCAL1895 or BCAM0366

41. ATP:deoxyadenosine 5'-phosphotransferase, EC 2.7.1.74, 2.7.1.76
   H(+) + dAMP + ADP <=> ATP + 2'-deoxyadenosine  (intracellular)
   Genes: BCAL1895 or BCAM0366 or MetaCyc_GJI4_3346_MONOMER

42. Deoxyadenosine:orthophosphate ribosyltransferase, EC 2.4.2.1, 2.4.2.4
   adenine + 2-deoxy-alpha-D-ribose 1-phosphate(2-) <=> 2'-deoxyadenosine + phosphate  (intracellular)

43. dGTP:pyruvate 2-O-phosphotransferase, EC 2.7.1.40
   pyruvate + dGTP(3-) <=> H(+) + dGDP + phosphoenolpyruvate  (intracellular)
   Genes: BCAL2840 or BCAL1887

44. ATP:dGDP phosphotransferase, EC 2.7.4.6
   H(+) + ATP + dGDP <=> dGTP(3-) + ADP  (intracellular)
   Genes: BCAL1887 or BCAL2840 or MetaCyc_GJI4_1921_MONOMER

45. Deoxyguanosine 5'-triphosphate:DNA deoxynucleotidyltransferase (DNA-directed), EC 2.7.7.7
   diphosphate(3-) + DNA <=> dGTP(3-) + DNA  (intracellular)
   Genes: BCAL0422 or BCAL1254 or BCAL1899 or BCAL1963 or BCAL2060 or BCAL2409 or BCAL2675 or BCAL3005 or BCAL3371 or BCAM0904

46. AMP:diphosphate phospho-D-ribosyltransferase, EC 2.4.2.7, 2.4.2.8
   adenine + 5-phosphoribosyl diphosphate <=> diphosphate(3-) + AMP  (intracellular)
   Genes: BCAL0820 or MetaCyc_GJI4_845_MONOMER

47. Xanthosine-5'-phosphate:ammonia ligase (AMP-forming), EC 6.3.4.1, 6.3.5.2
   2 H(+) + diphosphate(3-) + GMP(3-) + AMP <=> NH4(+) + 5'-xanthylate(2-) + ATP  (intracellular)
   Genes: BCAL0004 or BCAL2061 or MetaCyc_GJI4_2099_MONOMER

48. Guanine aminohydrolase, EC 3.5.4.3
   H(+) + H2O + guanine <=> NH4(+) + 9H-xanthine  (intracellular)
   Genes: BCAL2990 or MetaCyc_GJI4_3165_MONOMER or MetaCyc_GJI4_4021_MONOMER or MetaCyc_GJI4_3061_MONOMER

49. allantoate amidinohydrolase (decarboxylating), EC 3.5.3.9
   2 H(+) + H2O + allantoate <=> CO(2) + NH4(+) + (S)-2-ureidoglycine  (intracellular)
   Genes: MetaCyc_GJI4_7218_MONOMER or MetaCyc_GJI4_3980_MONOMER or MetaCyc_GJI4_4845_MONOMER or MetaCyc_GJI4_1254_MONOMER

50. ATP:carbamate phosphotransferase, EC 2.7.2.2
   2 H(+) + carbamoyl phosphate(2-) + ADP <=> CO(2) + NH4(+) + ATP  (intracellular)

51. XMP:pyrophosphate phosphoribosyltransferase, EC 2.4.2.22, 2.4.2.8
   9H-xanthine + 5-phosphoribosyl diphosphate <=> diphosphate(3-) + 5'-xanthylate(2-)  (intracellular)
   Genes: BCAL3434

52. IMP:diphosphate phospho-D-ribosyltransferase, EC 2.4.2.8
   hypoxanthine + 5-phosphoribosyl diphosphate <=> diphosphate(3-) + IMP(2-)  (intracellular)
   Genes: BCAL3434 or MetaCyc_GJI4_3514_MONOMER

53. IMP:NAD+ oxidoreductase, EC 1.1.1.205
   H(+) + NADH(2-) + 5'-xanthylate(2-) <=> IMP(2-) + H2O + NAD(+)  (intracellular)
   Genes: BCAL2063 or MetaCyc_GJI4_2101_MONOMER

54. Inosine 5'-triphosphate pyrophosphohydrolase, EC 3.6.1.-, 3.6.1.19, 3.6.1.8
   H2O + ITP(3-) <=> H(+) + diphosphate(3-) + IMP(2-)  (intracellular)
   Genes: BCAL3015

55. IMP 1,2-hydrolase (decyclizing), EC 2.1.2.3, 3.5.4.10
   IMP(2-) + H2O <=> 5-formamido-1-(5-phospho-D-ribosyl)imidazole-4-carboxamide(2-)  (intracellular)
   Genes: BCAL3336 or MetaCyc_GJI4_3415_MONOMER

56. 10-Formyltetrahydrofolate:5'-phosphoribosyl-5-amino-4-imidazolecarboxamide formyltransferase, EC 2.1.2.3
   10-formyltetrahydrofolate(2-) + 5-amino-1-(5-phospho-D-ribosyl)imidazole-4-carboxamide(2-) <=> 5-formamido-1-(5-phospho-D-ribosyl)imidazole-4-carboxamide(2-) + (6S)-5,6,7,8-tetrahydrofolate  (intracellular)
   Genes: BCAL3336 or BCAL2415 or BCAL2722 or MetaCyc_GJI4_3415_MONOMER

57. 5-formaminoimidazole-4-carboxamide-1-beta-D-ribofuranosyl 5'-monophosphate synthetase, EC 6.3.4.-
   ATP + 5-amino-1-(5-phospho-D-ribosyl)imidazole-4-carboxamide(2-) + formate <=> 5-formamido-1-(5-phospho-D-ribosyl)imidazole-4-carboxamide(2-) + ADP + phosphate  (intracellular)
   Genes: BCAL3336

58. 10-Formyltetrahydrofolate:5'-phosphoribosylglycinamide formyltransferase, EC 2.1.2.2
   H(+) + N(2)-formyl-N(1)-(5-phospho-D-ribosyl)glycinamide(2-) + (6S)-5,6,7,8-tetrahydrofolate <=> 10-formyltetrahydrofolate(2-) + N(1)-(5-phospho-D-ribosyl)glycinamide(1-)  (intracellular)
   Genes: BCAL2415 or BCAL2722 or BCAL3336 or MetaCyc_GJI4_2778_MONOMER

59. 5-Phospho-D-ribosylamine:glycine ligase (ADP-forming), EC 6.3.4.13
   H(+) + N(1)-(5-phospho-D-ribosyl)glycinamide(1-) + ADP + phosphate <=> glycine + ATP + 5-phosphonato-D-ribosylaminium(1-)  (intracellular)
   Genes: BCAL2389 or MetaCyc_GJI4_6524_MONOMER or MetaCyc_GJI4_6770_MONOMER or MetaCyc_GJI4_2443_MONOMER

60. 5'-Inosinate phosphoribohydrolase, EC 3.2.2.12
   hypoxanthine + D-ribose 5-phosphate <=> IMP(2-) + H2O  (intracellular)
   Genes: BCAL3434

61. GMP:diphosphate 5-phospho-alpha-D-ribosyltransferase, EC 2.4.2.22, 2.4.2.7, 2.4.2.8
   guanine + 5-phosphoribosyl diphosphate <=> diphosphate(3-) + GMP(3-)  (intracellular)
   Genes: BCAL3434 or BCAL0820 or MetaCyc_GJI4_3514_MONOMER

62. Guanosine 5'-monophosphate phosphohydrolase, EC 3.1.3.1, 3.1.3.2, 3.1.3.25, 3.1.3.31, 3.1.3.5, 3.1.3.6, 3.6.1.11
   guanosine + phosphate <=> GMP(3-) + H2O  (intracellular)
   Genes: BCAL1895 or BCAM0366

63. GTP diphosphohydrolase (diphosphate-forming), EC 3.5.4.25, 3.6.1.19, 3.6.1.55, 3.6.1.8, 3.6.1.9
   H2O + GTP <=> H(+) + diphosphate(3-) + GMP(3-)  (intracellular)
   Genes: BCAL3015

64. ATP:sulfate adenylyltransferase, EC 2.7.7.4
   H(+) + ATP + sulfate <=> diphosphate(3-) + adenosine 5'-phosphosulfate  (intracellular)
   Genes: BCAL2259 or BCAL2260 or BCAL2681 or BCAL2682 or MetaCyc_GJI4_2736_MONOMER or MetaCyc_GJI4_2737_MONOMER or MetaCyc_GJI4_2306_MONOMER

65. ATP:adenylylsulfate 3'-phosphotransferase, EC 2.7.1.25
   H(+) + 3'-phosphoadenosine-5'-phosphosulfate + ADP <=> adenosine 5'-phosphosulfate + ATP  (intracellular)
   Genes: BCAL2260 or BCAL3216 or MetaCyc_GJI4_2307_MONOMER or MetaCyc_GJI4_3300_MONOMER

66. XTP pyrophosphohydrolase, EC 3.6.1.-, 3.6.1.19
   H(+) + diphosphate(3-) + 5'-xanthylate(2-) <=> XTP(3-) + H2O  (intracellular)
   Genes: BCAL3015

67. 2'-Deoxyinosine-5'-triphosphate pyrophosphohydrolase, EC 3.6.1.-, 3.6.1.19
   dITP + H2O <=> H(+) + diphosphate(3-) + dIMP  (intracellular)
   Genes: BCAL3015

68. 1-(5'-Phosphoribosyl)-5-amino-4-imidazolecarboxamide:pyrophosphate phosphoribosyltransferase, EC 2.4.2.7
   5-phosphoribosyl diphosphate + 5-amino-4-imidazolecarboxyamide <=> diphosphate(3-) + 5-amino-1-(5-phospho-D-ribosyl)imidazole-4-carboxamide(2-)  (intracellular)
   Genes: BCAL0820

69. 1-(5'-Phosphoribosyl)-5-amino-4-(N-succinocarboxamide)-imidazole AMP-lyase, EC 4.3.2.2
   (2S)-2-[5-amino-1-(5-O-phosphonato-beta-D-ribosyl)imidazole-4-carboxamido]succinate <=> 5-amino-1-(5-phospho-D-ribosyl)imidazole-4-carboxamide(2-) + fumarate(2-)  (intracellular)
   Genes: BCAL3361 or MetaCyc_GJI4_3441_MONOMER

70. ATP diphosphate-lyase (cyclizing; 3',5'-cyclic-AMP-forming), EC 4.6.1.1
   ATP <=> diphosphate(3-) + 3',5'-cyclic AMP(1-)  (intracellular)
   Genes: MetaCyc_GJI4_13_MONOMER or MetaCyc_GJI4_419_MONOMER

71. hypoxanthine:NAD+ oxidoreductase, EC 1.1.1.204, 1.17.1.4
   H2O + hypoxanthine + NAD(+) <=> H(+) + NADH(2-) + 9H-xanthine  (intracellular)
   Genes: BCAL0635 or BCAL0636 or BCAL0637 or BCAL3172 or BCAL3173 or MetaCyc_GJI4_4764_MONOMER or MetaCyc_GJI4_5893_MONOMER

72. xanthine:NAD+ oxidoreductase, EC 1.1.1.204, 1.17.1.4
   H(+) + NADH(2-) + 7,9-dihydro-1H-purine-2,6,8(3H)-trione <=> 9H-xanthine + H2O + NAD(+)  (intracellular)
   Genes: BCAL0635 or BCAL0636 or BCAL0637 or BCAL3172 or BCAL3173

73. Xanthosine ribohydrolase, EC 3.2.2.1
   H2O + xanthosine <=> 9H-xanthine + beta-D-ribose  (intracellular)
   Genes: BCAM2461

74. Adenosine ribohydrolase, EC 3.2.2.1, 3.2.2.7, 3.2.2.8
   H2O + adenosine <=> adenine + beta-D-ribose  (intracellular)
   Genes: BCAM2461

75. Inosine ribohydrolase, EC 3.2.2.1, 3.2.2.2, 3.2.2.8
   H2O + inosine <=> hypoxanthine + beta-D-ribose  (intracellular)
   Genes: BCAM2461

76. Guanosine ribohydrolase, EC 3.2.2.1, 3.2.2.2, 3.2.2.8
   H2O + guanosine <=> guanine + beta-D-ribose  (intracellular)
   Genes: BCAM2461

77. guanosine:phosphate alpha-D-ribosyltransferase, EC 2.4.2.1, 2.4.2.15
   guanine + alpha-D-ribose 1-phosphate(2-) <=> guanosine + phosphate  (intracellular)

78. Hypoxanthine:oxygen oxidoreductase, EC 1.17.1.4, 1.17.3.2, 1.2.3.11
   H2O + hypoxanthine + dioxygen <=> 9H-xanthine + hydrogen peroxide  (intracellular)
   Genes: BCAL0635 or BCAL0636 or BCAL0637 or BCAL3172 or BCAL3173

79. Xanthine:oxygen oxidoreductase, EC 1.17.3.2
   hydrogen peroxide + 7,9-dihydro-1H-purine-2,6,8(3H)-trione <=> 9H-xanthine + H2O + dioxygen  (intracellular)
   Genes: BCAL0635 or BCAL0636 or BCAL0637 or BCAL3172 or BCAL3173

80. Xanthosine:orthophosphate ribosyltransferase, EC 2.4.2.-, 2.4.2.1
   9H-xanthine + alpha-D-ribose 1-phosphate(2-) <=> xanthosine + phosphate  (intracellular)

81. Xanthosine 5'-phosphate phosphohydrolase, EC 3.1.3.5
   H2O + 5'-xanthylate(2-) <=> xanthosine + phosphate  (intracellular)
   Genes: BCAL1895 or BCAM0366

82. inosine:phosphate alpha-D-ribosyltransferase, EC 2.4.2.1, 2.4.2.15, 2.4.2.44
   hypoxanthine + alpha-D-ribose 1-phosphate(2-) <=> inosine + phosphate  (intracellular)

83. AMP phosphoribohydrolase, EC 3.2.2.4
   adenine + D-ribose 5-phosphate <=> AMP + H2O  (intracellular)
   Genes: BCAM0901 or MetaCyc_GJI4_4522_MONOMER

84. Adenosine:phosphate alpha-D-ribosyltransferase, EC 2.4.2.1, 2.4.2.28
   adenosine + phosphate <=> adenine + alpha-D-ribose 1-phosphate(2-)  (intracellular)
   Genes: BCAM2461

85. D-Ribose 1,5-phosphomutase, EC 5.4.2.2, 5.4.2.7
   alpha-D-ribose 1-phosphate(2-) <=> D-ribose 5-phosphate  (intracellular)
   Genes: BCAL3113

86. ATP:D-ribose-5-phosphate diphosphotransferase, EC 2.7.6.1
   H(+) + AMP + 5-phosphoribosyl diphosphate <=> ATP + D-ribose 5-phosphate  (intracellular)
   Genes: BCAL0800 or MetaCyc_GJI4_827_MONOMER

87. ADP-ribose ribophosphohydrolase, EC 3.6.1.-, 3.6.1.13, 3.6.1.21, 3.6.1.53
   H2O + ADP-D-ribose <=> 2 H(+) + AMP + D-ribose 5-phosphate  (intracellular)
   Genes: BCAL2329 or MetaCyc_GJI4_5708_MONOMER

88. ATP:GDP phosphotransferase, EC 2.7.4.6, 2.7.4.8
   H(+) + GTP + ADP <=> ATP + GDP(2-)  (intracellular)
   Genes: BCAL1887 or BCAL2840 or MetaCyc_GJI4_1921_MONOMER

89. GTP phosphohydrolase, EC 3.6.1.15, 3.6.1.3, 3.6.1.5, 3.6.5.-, 3.6.5.1, 3.6.5.2, 3.6.5.3, 3.6.5.4, 3.6.5.5, 3.6.5.6, 3.6.5.n1
   H(+) + H2O + GTP <=> H(+) + GDP(2-) + phosphate  (intracellular)
   Genes: MetaCyc_GJI4_3985_MONOMER or MetaCyc_GJI4_3520_MONOMER

90. (S)-ureidoglycolate urea-lyase (glyoxylate-forming), EC 4.3.2.3
   urea + glyoxylate <=> (-)-ureidoglycolate  (intracellular)
   Genes: BCAM2707 or MetaCyc_GJI4_2075_MONOMER or MetaCyc_GJI4_3459_MONOMER

91. 1-(5-Phosphoribosyl)-5-amino-4-carboxyimidazole:L-aspartate ligase (ADP-forming), EC 6.3.2.6
   H(+) + (2S)-2-[5-amino-1-(5-O-phosphonato-beta-D-ribosyl)imidazole-4-carboxamido]succinate + ADP + phosphate <=> ATP + L-aspartate(1-) + 5-amino-1-(5-phosphonato-D-ribosyl)imidazole-4-carboxylate  (intracellular)
   Genes: BCAL2838 or MetaCyc_GJI4_2893_MONOMER

92. 5-carboxyamino-1-(5-phospho-D-ribosyl)imidazole carboxymutase, EC 5.4.99.18
   5-amino-1-(5-phosphonato-D-ribosyl)imidazole-4-carboxylate <=> 5-carboxylatoamino-1-(5-O-phosphonato-D-ribosyl)imidazole(3-)  (intracellular)
   Genes: BCAL2837 or MetaCyc_GJI4_2892_MONOMER

93. ATP:ADP phosphatransferase, EC 2.4.2.12, 2.7.4.6, 3.6.4.10
   ATP + ADP <=> ATP + ADP  (intracellular)
   Genes: BCAL1887 or BCAL2840

94. ATP:AMP phosphotransferase, EC 2.7.4.3
   AMP + ATP <=> 2 ADP  (intracellular)
   Genes: BCAL2762 or MetaCyc_GJI4_2817_MONOMER

95. ATP:adenosine 5'-phosphotransferase, EC 2.7.1.20, 2.7.1.74
   H(+) + AMP + ADP <=> adenosine + ATP  (intracellular)
   Genes: BCAL3425 or BCAL1895 or BCAM0366

96. Adenosine 5'-monophosphate phosphohydrolase, EC 3.1.3.1, 3.1.3.2, 3.1.3.31, 3.1.3.5, 3.1.3.6, 3.6.1.11, 3.6.1.5, 3.6.1.9
   adenosine + phosphate <=> AMP + H2O  (intracellular)
   Genes: BCAL1895 or BCAM0366 or BCAL3425

97. ATP:IDP phosphotransferase, EC 2.7.4.6
   H(+) + ATP + IDP <=> ITP(3-) + ADP  (intracellular)
   Genes: BCAL1887

98. 5-hydroxyisourate amidohydrolase, EC 3.5.2.17
   H(+) + 5-hydroxy-2-oxo-4-ureido-2,5-dihydro-1H-imidazole-5-carboxylate <=> 5-hydroxyisouric acid + H2O  (intracellular)
   Genes: BCAL2030 or BCAL3085 or BCAL3086 or MetaCyc_GJI4_2068_MONOMER

99. guanosine 3'-diphosphate 5'-triphosphate 5'-phosphohydrolase, EC 3.6.1.11, 3.6.1.40
   2 H(+) + guanosine 3',5'-bis(diphosphate) + phosphate <=> H(+) + guanosine 3'-diphosphate 5'-triphosphate + H2O  (intracellular)
   Genes: BCAL1278 or MetaCyc_GJI4_1308_MONOMER

100. ATP:GTP 3'-diphosphotransferase, EC 2.7.6.5
   H(+) + AMP + guanosine 3'-diphosphate 5'-triphosphate <=> ATP + GTP  (intracellular)
   Genes: BCAL1480 or BCAL3010 or MetaCyc_GJI4_1504_MONOMER

101. P1,P4-bis(5'-adenosyl)-tetraphosphate nucleotidebisphosphohydrolase, EC 3.6.1.41
   2 H(+) + 2 ADP <=> P(1),P(4)-bis(5'-adenosyl) tetraphosphate(4-) + H2O  (intracellular)
   Genes: BCAL3136 or MetaCyc_GJI4_3216_MONOMER

102. 2',3'-Cyclic GMP 3'-nucleotidohydrolase, EC 3.1.4.16
   H2O + 2',3'-cyclic GMP <=> H(+) + 3'-GMP  (intracellular)
   Genes: BCAL0696

103. 2',3'-Cyclic AMP 3'-nucleotidohydrolase, EC 3.1.4.16
   H2O + 2',3'-cyclic AMP <=> H(+) + 3'-AMP  (intracellular)
   Genes: BCAL0696

104. ATP:dIDP phosphotransferase, EC 2.7.4.6
   dIDP + ATP <=> dITP + ADP  (intracellular)
   Genes: BCAL1887

105. ATP phosphohydrolase, EC 3.6.3.6
   H2O + ATP <=> H(+) + ADP + phosphate  (intracellular)
   Genes: MetaCyc_GJI4_569_MONOMER or MetaCyc_GJI4_1828_MONOMER or MetaCyc_GJI4_2485_MONOMER

Genes: BCAL2840, BCAL1887, BCAL2074, MetaCyc_GJI4_2895_MONOMER, BCAL0800, MetaCyc_GJI4_827_MONOMER, BCAL3113, BCAL3428, BCAL3429, BCAM0310, MetaCyc_GJI4_3509_MONOMER, BCAM2638, BCAM0998, MetaCyc_GJI4_4621_MONOMER, BCAL2389, MetaCyc_GJI4_6524_MONOMER, MetaCyc_GJI4_6770_MONOMER, MetaCyc_GJI4_2443_MONOMER, BCAL2415, BCAL2722, BCAL3336, MetaCyc_GJI4_2778_MONOMER, BCAL3261, MetaCyc_GJI4_3341_MONOMER, MetaCyc_GJI4_3415_MONOMER, BCAL3361, MetaCyc_GJI4_3441_MONOMER, BCAL2838, MetaCyc_GJI4_2893_MONOMER, BCAL2348, BCAL0226, BCAL0227, BCAL0260, BCAL3011, BCAL0422, BCAL1254, BCAL1899, BCAL1963, BCAL2060, BCAL2409, BCAL2675, BCAL3005, BCAL3371, BCAM0904, MetaCyc_GJI4_1921_MONOMER, MetaCyc_GJI4_3508_MONOMER, BCAL2762, MetaCyc_GJI4_2817_MONOMER, BCAL1873, BCAS0771, MetaCyc_GJI4_7259_MONOMER, MetaCyc_GJI4_1907_MONOMER, BCAL1895, BCAM0366, BCAL3425, BCAL0820, MetaCyc_GJI4_845_MONOMER, BCAL2989, BCAM2458, MetaCyc_GJI4_6093_MONOMER, MetaCyc_GJI4_3060_MONOMER, BCAM0901, MetaCyc_GJI4_4522_MONOMER, BCAM2461, BCAL2063, MetaCyc_GJI4_2101_MONOMER, BCAL0004, BCAL2061, MetaCyc_GJI4_2099_MONOMER, MetaCyc_GJI4_4_MONOMER, BCAL3434, MetaCyc_GJI4_3514_MONOMER, BCAL3012, MetaCyc_GJI4_3088_MONOMER, BCAL2990, MetaCyc_GJI4_3165_MONOMER, MetaCyc_GJI4_4021_MONOMER, MetaCyc_GJI4_3061_MONOMER, BCAM2707, MetaCyc_GJI4_2075_MONOMER, MetaCyc_GJI4_3459_MONOMER, BCAL2038, BCAL3380, MetaCyc_GJI4_2076_MONOMER, MetaCyc_GJI4_3460_MONOMER, BCAL3104, BCAL3105, BCAL3106, MetaCyc_GJI4_3185_MONOMER, MetaCyc_GJI4_3186_MONOMER, MetaCyc_GJI4_3187_MONOMER, BCAL2041, BCAL2037, BCAL3379, BCAL2030, BCAL3085, BCAL3086, MetaCyc_GJI4_2068_MONOMER, BCAS0746, MetaCyc_GJI4_3086_MONOMER, BCAL1278, MetaCyc_GJI4_1308_MONOMER, BCAL1480, BCAL3010, MetaCyc_GJI4_1504_MONOMER, BCAL3136, MetaCyc_GJI4_3216_MONOMER, BCAL2259, BCAL2260, BCAL2681, BCAL2682, MetaCyc_GJI4_2736_MONOMER, MetaCyc_GJI4_2737_MONOMER, MetaCyc_GJI4_2306_MONOMER, BCAL3216, MetaCyc_GJI4_2307_MONOMER, MetaCyc_GJI4_3300_MONOMER, BCAL0635, BCAL0636, BCAL0637, BCAL3172, BCAL3173, MetaCyc_GJI4_4764_MONOMER, MetaCyc_GJI4_5893_MONOMER, BCAL1987, MetaCyc_GJI4_2022_MONOMER, BCAL3015, BCAL0696, BCAL0281, BCAL2329, MetaCyc_GJI4_5708_MONOMER, BCAL2836, MetaCyc_GJI4_2891_MONOMER, BCAL2837, MetaCyc_GJI4_2892_MONOMER, BCAL2039, MetaCyc_GJI4_2077_MONOMER, MetaCyc_GJI4_3346_MONOMER, MetaCyc_GJI4_569_MONOMER, MetaCyc_GJI4_1828_MONOMER, MetaCyc_GJI4_2485_MONOMER, MetaCyc_GJI4_6161_MONOMER, MetaCyc_GJI4_13_MONOMER, MetaCyc_GJI4_419_MONOMER, MetaCyc_GJI4_3985_MONOMER, MetaCyc_GJI4_3520_MONOMER, MetaCyc_GJI4_7218_MONOMER, MetaCyc_GJI4_3980_MONOMER, MetaCyc_GJI4_4845_MONOMER, MetaCyc_GJI4_1254_MONOMER